formaldehyde assimilation I (serine pathway) in an organism or community that the file does not name
Subsystem of Leptolyngbya_sp.O-77 (paromita98/RECONSTRUCTION-OF-GENOME-SCALE-METABOLIC-MODEL), a genome-scale metabolic model of an organism or community that the file does not name. It holds 11 reactions and 8 genes.

1. (S)-malate:NAD+ oxidoreductase (rxn00248_c0), EC 1.1.1.37
   NAD + L-Malate <=> H+ + NADH + Oxaloacetate  (cytosol)
   Genes: NZ_AP017367_1_4465484_4464633

2. 2-phospho-D-glycerate hydro-lyase (phosphoenolpyruvate-forming) (rxn00459_c0), EC 4.2.1.11
   2-Phospho-D-glycerate <=> H2O + Phosphoenolpyruvate  (cytosol)
   Genes: NZ_AP017367_1_1406654_1407637

3. phosphate:oxaloacetate carboxy-lyase (adding phosphate;phosphoenolpyruvate-forming) (rxn00251_c0), EC 4.1.1.31
   H2O + CO2 + Phosphoenolpyruvate => Phosphate + H+ + Oxaloacetate  (cytosol)
   Genes: NZ_AP017367_1_710088_713105

4. D-Glycerate:NAD+ 2-oxidoreductase (rxn01011_c0), EC 1.1.1.29
   NAD + Glycerate <=> H+ + NADH + Hydroxypyruvate  (cytosol)
   Genes: NZ_AP017367_1_3996775_3995198

5. L-Serine:glyoxylate aminotransferase (rxn00424_c0), EC 2.6.1.45
   Glyoxalate + L-Serine <=> Glycine + Hydroxypyruvate  (cytosol)
   Genes: NZ_AP017367_1_2435396_2436490

6. 5,10-Methylenetetrahydrofolate:glycine hydroxymethyltransferase (rxn00692_c0), EC 2.1.2.1
   H2O + Glycine + 5-10-Methylenetetrahydrofolate <=> L-Serine + Tetrahydrofolate  (cytosol)
   Genes: NZ_AP017367_1_1341580_1342857

7. 5,10-methylenetetrahydromethanopterin:glycine hydroxymethyltransferase (rxn15964_c0), EC 2.1.2.1
   L-Serine + H4MPT => H2O + Glycine + 5,10-Methylenetetrahydromethanopterin  (cytosol)
   Genes: NZ_AP017367_1_1341580_1342857 Closed in the default model.

8. D-Glycerate:NADP+ 2-oxidoreductase (rxn01013_c0), EC 1.1.1.81
   NADP + Glycerate <=> H+ + NADPH + Hydroxypyruvate  (cytosol)
   Genes: NZ_AP017367_1_3996775_3995198

9. 2,3-bisphospho-D-glycerate 2-phosphohydrolase (rxn01104_c0), EC 5.4.2.11, 3.1.3.13
   H2O + DPG => Phosphate + 2 H+ + 3-Phosphoglycerate  (cytosol)
   Genes: NZ_AP017367_1_5404072_5403413

10. 2-Phospho-D-glycerate 2,3-phosphomutase (rxn01106_c0), EC 5.4.2.12
   2-Phospho-D-glycerate <=> 3-Phosphoglycerate  (cytosol)
   Genes: NZ_AP017367_1_1991916_1990384 or NZ_AP017367_1_5404072_5403413

11. 3-Phospho-D-erythronate hydro-lyase (rxn02936_c0), EC 4.2.1.11
   3-Phospho-D-erythronate <=> H2O + Phosphoenol-4-deoxy-3-tetrulosonate  (cytosol)
   Genes: NZ_AP017367_1_1406654_1407637

Genes: NZ_AP017367_1_4465484_4464633, NZ_AP017367_1_710088_713105, NZ_AP017367_1_2435396_2436490, NZ_AP017367_1_1406654_1407637, NZ_AP017367_1_1341580_1342857, NZ_AP017367_1_3996775_3995198, NZ_AP017367_1_5404072_5403413, NZ_AP017367_1_1991916_1990384